One subsystem of EMBL GEMs Alistipes indistinctus YIT 12060, a genome-scale metabolic model of Alistipes indistinctus YIT 12060: 13 reactions and 9 genes.
The model file names no subsystems; reactions are grouped by the subsystem or pathway that their identifiers have in BiGG, VMH, KEGG or MetaCyc, so a group may be only a fragment of its pathway.

1. Adenosylhomocysteinase, EC 3.3.1.1
   S-Adenosyl-L-homocysteine + H2O <-> Adenosine + L-Homocysteine  (cytosol)
   Genes: ahcY

2. Methionine synthase, EC 2.1.1.13
   5-Methyltetrahydrofolate + L-Homocysteine -> H+ + L-Methionine + 5,6,7,8-Tetrahydrofolate  (cytosol)
   Genes: NQ495_RS05560 or NQ495_RS02180

3. Methionine adenosyltransferase, EC 2.5.1.6
   ATP + H2O + L-Methionine -> S-Adenosyl-L-methionine + Phosphate + Diphosphate  (cytosol)
   Genes: metK

4. Methionine oxidation (spontaneous)
   Hydrogen peroxide + L-Methionine -> H2O + L-Methionine Sulfoxide  (cytosol)
   Genes: none (spontaneous)

5. L-methionine-S-oxide reductase, EC 1.8.4.14
   L-Methionine Sulfoxide + Reduced thioredoxin -> H2O + L-Methionine + Oxidized thioredoxin  (cytosol)
   Genes: NQ495_RS04390

6. Methionine oxidation 2 (spontaneous)
   Hydrogen peroxide + L-Methionine -> H2O + L-methionine-R-sulfoxide  (cytosol)
   Genes: none (spontaneous)

7. L-methionine-R-sulfoxide reductase, EC 1.8.4.14
   L-methionine-R-sulfoxide + Reduced thioredoxin -> H2O + L-Methionine + Oxidized thioredoxin  (cytosol)
   Genes: NQ495_RS04390

8. Homoserine O trans acetylase, EC 2.3.1.31
   Acetyl-CoA + L-Homoserine <-> CoA + O Acetyl L homoserine  (cytosol)
   Genes: NQ495_RS09125 or NQ495_RS06470

9. O acetylhomoserine  thiol  lyase, EC 2.5.1.49
   Hydrogen sulfide + O Acetyl L homoserine -> Acetate + H+ + L-Homocysteine  (cytosol)
   Genes: NQ495_RS09715 or NQ495_RS06470

10. Homoserine O-succinyltransferase, EC 2.3.1.46
   L-Homoserine + Succinyl-CoA -> CoA + O-Succinyl-L-homoserine  (cytosol)

11. O-succinylhomoserine lyase (L-cysteine), EC 2.5.1.48
   L-Cysteine + O-Succinyl-L-homoserine -> L-Cystathionine + H+ + Succinate  (cytosol)
   Genes: NQ495_RS06470

12. Cystathionine b-lyase, EC 4.4.1.8
   L-Cystathionine + H2O -> L-Homocysteine + Ammonium + Pyruvate  (cytosol)
   Genes: NQ495_RS06940

13. O-succinylhomoserine lyase (H2S), EC 2.5.1.48
   Hydrogen sulfide + O-Succinyl-L-homoserine -> H+ + L-Homocysteine + Succinate  (cytosol)
   Genes: NQ495_RS06470

Subsystem: Methionine Metabolism